Pathway: Arginine biosynthesis - Mannheimia varigena USDA-ARS-USMARC-1296
KEGG pathway mvi00220
Organism: Mannheimia varigena USDA-ARS-USMARC-1296 (Prokaryotes > Bacteria > other Gammaproteobacteria > Mannheimia)
The steps and any description are KEGG's general ones. This genome's genes are matched to them by orthology.
Class: Metabolism > Amino acid metabolism

Ornithine biosynthesis, glutamate => ornithine (module M00028, complete in this genome):
1) L-Glutamate => N-Acetyl-L-glutamate. Acetyl-CoA + L-Glutamate <=> CoA + N-Acetyl-L-glutamate (R00259, EC 2.3.1.1). Catalysed by amino-acid N-acetyltransferase: X808_10380.
2) N-Acetyl-L-glutamate => N-Acetyl-L-glutamate 5-phosphate. ATP + N-Acetyl-L-glutamate <=> ADP + N-Acetyl-L-glutamate 5-phosphate (R02649, EC 2.7.2.8). Catalysed by acetylglutamate kinase: X808_15430.
3) N-Acetyl-L-glutamate 5-phosphate => N-Acetyl-L-glutamate 5-semialdehyde. N-Acetyl-L-glutamate 5-semialdehyde + Orthophosphate + NADP+ <=> N-Acetyl-L-glutamate 5-phosphate + NADPH + H+ (R03443, EC 1.2.1.38). Catalysed by N-acetyl-gamma-glutamyl-phosphate reductase: X808_15440.
4) N-Acetyl-L-glutamate 5-semialdehyde => N-Acetylornithine. N-Acetylornithine + 2-Oxoglutarate <=> N-Acetyl-L-glutamate 5-semialdehyde + L-Glutamate (R02283, EC 2.6.1.11). Catalysed by acetylornithine/N-succinyldiaminopimelate aminotransferase: X808_15420.
5) N-Acetylornithine => L-Ornithine. N-Acetylornithine + H2O <=> Acetate + L-Ornithine (R00669, EC 3.5.1.16). Catalysed by acetylornithine deacetylase: X808_17120.

Arginine biosynthesis, ornithine => arginine (module M00844, complete in this genome):
1) Carbamoyl phosphate + L-Ornithine => L-Citrulline. Carbamoyl phosphate + L-Ornithine <=> Orthophosphate + L-Citrulline (R01398, EC 2.1.3.3). Catalysed by ornithine carbamoyltransferase: X808_18520.
2) L-Citrulline + L-Aspartate => N-(L-Arginino)succinate. ATP + L-Citrulline + L-Aspartate <=> AMP + Diphosphate + N-(L-Arginino)succinate (R01954, EC 6.3.4.5). Catalysed by argininosuccinate synthase: X808_13150.
3) N-(L-Arginino)succinate => L-Arginine + Fumarate. N-(L-Arginino)succinate <=> Fumarate + L-Arginine (R01086, EC 4.3.2.1). Catalysed by argininosuccinate lyase: X808_16800.

Further reactions:
- N-Acetyl-L-citrulline => L-Citrulline. N-Acetyl-L-citrulline + H2O <=> Acetate + L-Citrulline (R09107, EC 3.5.1.16). Catalysed by acetylornithine deacetylase: X808_17120.
- Ammonia => L-Glutamine. ATP + L-Glutamate + Ammonia <=> ADP + Orthophosphate + L-Glutamine (R00253, EC 6.3.1.2). Catalysed by glutamine synthetase: X808_19390.
- Ammonia <=> Carbamoyl phosphate. ATP + Ammonia + HCO3- <=> ADP + Carbamoyl phosphate + H2O (R00150, EC 2.7.2.2). Catalysed by carbamate kinase: X808_13000.
- L-Glutamate <=> Ammonia. L-Glutamate + NADP+ + H2O <=> 2-Oxoglutarate + Ammonia + NADPH + H+ (R00248, EC 1.4.1.4). Catalysed by glutamate dehydrogenase (NADP+): X808_11120.
- 2-Oxoglutarate => L-Glutamate. L-Alanine + 2-Oxoglutarate <=> Pyruvate + L-Glutamate (R00258, EC 2.6.1.2). Catalysed by alanine-synthesizing transaminase: X808_15630.
- 2-Oxoglutarate => L-Glutamate. L-Aspartate + 2-Oxoglutarate <=> Oxaloacetate + L-Glutamate (R00355, EC 2.6.1.1). Catalysed by aspartate aminotransferase: X808_10800.

Modules complete in this genome:
- Ornithine biosynthesis, glutamate => ornithine (M00028)
- Arginine biosynthesis, ornithine => arginine (M00844)
